One subsystem of NT5013 (franciscozorrilla/melanie_screen_GEMs), a genome-scale metabolic model of an organism or community that the file does not name: 9 reactions.
The model file names no subsystems; reactions are grouped by the subsystem or pathway that their identifiers have in BiGG, VMH, KEGG or MetaCyc, so a group may be only a fragment of its pathway.

reaction | equation | compartment | EC | gene rule | PMID
FASm220 | 3 H+ + (S)-Methylmalonyl-CoA + 2 NADPH + Arachidic acid → CO2 + CoA + H2O + 2 NADP+ + Methyl behenic acid | cytosol | - | - | -
FASm240 | 3 H+ + (S)-Methylmalonyl-CoA + 2 NADPH + Methyl behenic acid → CO2 + CoA + H2O + 2 NADP+ + Dimethyl lignoceric acid | cytosol | - | - | -
FASm260 | 3 H+ + (S)-Methylmalonyl-CoA + 2 NADPH + Dimethyl lignoceric acid → CO2 + CoA + H2O + 2 NADP+ + Tri-methyl hexacosanoate | cytosol | - | - | -
FASm280 | 3 H+ + (S)-Methylmalonyl-CoA + 2 NADPH + Tri-methyl hexacosanoate → CO2 + CoA + H2O + 2 NADP+ + Tetra-methyl octacosanoate | cytosol | - | - | -
PDIMAS | 2 H+ + 2 Tetra-methyl octacosanoate + Phthiocerol A → 2 H2O + Phthiocerol dimycocerosate A (Mtb) | cytosol | - | - | -
PREPTHS | 14 H+ + 2 Malonyl-CoA + 2 (S)-Methylmalonyl-CoA + 10 NADPH + Eicosanoyl-ACP (n-C20:0) → 2 CO2 + 4 CoA + 5 H2O + 10 NADP+ + Phthiocerol precursor bound ACP | cytosol | - | - | -
PREPHACPH | H2O + Phthiocerol precursor bound ACP → Acyl carrier protein + H+ + Phthiocerol precursor | cytosol | - | - | -
PHTHDLS | H+ + Phthiocerol precursor → CO2 + Phthiodolone | cytosol | - | - | -
PHTHS | S-Adenosyl-L-methionine + NADPH + Phthiodolone → S-Adenosyl-L-homocysteine + NADP+ + Phthiocerol A | cytosol | - | - | -

Subsystem: Membrane Metabolism